NAD metabolism in Salmonella enterica subsp enterica serovar Agona str 59 F 08
Subsystem of AGORA2 Salmonella enterica subsp enterica serovar Agona str 59 F 08, a genome-scale metabolic model of Salmonella enterica subsp enterica serovar Agona str 59 F 08, version 2.01. It holds 20 reactions and 30 genes.

1. L-aspartate oxidase, EC 1.4.3.16
   L-aspartate + H2O + O2 → Hydrogen peroxide + Ammonium + Oxaloacetate  (cytosol)
   Genes: WP_000989185.1 or SA59_RS12640

2. L-aspartate oxidase, EC 1.4.3.16
   L-aspartate + Fumarate → H+ + Iminoaspartate + Succinate  (cytosol)

3. quinolinate synthase, EC 4.1.99.-
   Dihydroxyacetone phosphate + Iminoaspartate → 2 H2O + phosphate + quinolinate(2-)  (cytosol)
   Genes: 1265631.3.286.peg

4. Nicotinate-Nucleotide Diphosphorylase (Carboxylating), EC 2.4.2.19
   2 H+ + 5-Phospho-alpha-D-ribose 1-diphosphate + quinolinate(2-) → CO2 + Nicotinate D-ribonucleotide + Diphosphate  (cytosol)
   Genes: 1265631.3.3772.peg

5. Nicotinate-Nucleotide Adenylyltransferase, EC 2.7.7.1, 2.7.7.18
   ATP + H+ + Nicotinate D-ribonucleotide → Deamino-NAD+ + Diphosphate  (cytosol)
   Genes: 1265631.3.620_4.peg

6. NAD synthase (nh3), EC 6.3.1.5, 6.3.5.1
   ATP + Deamino-NAD+ + Ammonium → AMP + H+ + NAD+ + Diphosphate  (cytosol)
   Genes: 1265631.3.2931.peg

7. NAD Synthase (Glutamine-Hydrolysing), EC 6.3.5.1
   ATP + Deamino-NAD+ + L-glutamine + H2O → AMP + L-glutamate + H+ + NAD+ + Diphosphate  (cytosol)
   Genes: WP_000970051.1

8. Nicotinate-nucleotide dimethylbenzimidazole phosphoribosyltransferase, EC 2.4.2.21
   5,6-Dimethylbenzimidazole + Nicotinate D-ribonucleotide → N1-(5-Phospho-alpha-D-ribosyl)-5,6-dimethylbenzimidazole + H+ + Nicotinate  (cytosol)
   Genes: WP_001193986.1 or SA59_RS21955

9. NAPRTase, EC 2.4.2.11
   H+ + Nicotinate + 5-Phospho-alpha-D-ribose 1-diphosphate → Nicotinate D-ribonucleotide + Diphosphate  (cytosol)
   Genes: SA59_RS19565 or WP_000191407.1

10. Nicotinate D-Ribonucleotide Phosphohydrolase, EC 3.1.3.-, 3.1.3.5
   H2O + Nicotinate D-ribonucleotide → Nicotinate D-ribonucleoside + phosphate  (cytosol)
   Genes: SA59_RS26510 or SA59_RS23505 or SA59_RS08935

11. nucleotide phosphatase, EC 2.4.2.1
   H+ + Nicotinate + alpha-D-Ribose 1-phosphate ⇌ Nicotinate D-ribonucleoside + phosphate  (cytosol)
   Genes: SA59_RS26815 or (WP_000224864.1 or WP_001119748.1)

12. L-aspartate oxidase, EC 1.4.3.16
   L-aspartate + O2 → Hydrogen peroxide + H+ + Iminoaspartate  (cytosol)
   Genes: 1265631.3.1300.peg

13. NAD Kinase, EC 2.7.1.23
   ATP + NAD+ → ADP + H+ + NADP+  (cytosol)
   Genes: SA59_RS17625

14. NAD kinase (dTTP), EC 2.7.1.23
   dTTP + NAD+ → dTDP + H+ + NADP+  (cytosol)
   Genes: SA59_RS17625

15. NADP phosphatase, EC 3.1.3.-, 3.1.3.1, 3.1.3.2
   H2O + NADP+ → NAD+ + phosphate  (cytosol)
   Genes: WP_000830109.1

16. nicotinamide-nucleotide adenylyltransferase, EC 2.7.7.1, 2.7.7.18
   ATP + H+ + NMN → NAD+ + Diphosphate  (cytosol)
   Genes: SA59_RS26770 or SA59_RS09630

17. NMN phosphatase, EC 3.1.3.2
   ADP + H+ + NMN → ATP + N-Ribosylnicotinamide  (cytosol)
   Genes: SA59_RS26770 or SA59_RS26455

18. Purine-Nucleoside Phosphorylase, EC 2.4.2.-, 2.4.2.1
   phosphate + N-Ribosylnicotinamide ⇌ H+ + Nicotinamide + alpha-D-Ribose 1-phosphate  (cytosol)
   Genes: SA59_RS26815 or SA59_RS24440 or (WP_000224864.1 or WP_001119748.1)

19. nicotinamidase, EC 3.5.1.19
   H2O + Nicotinamide → Nicotinate + Ammonium  (cytosol)
   Genes: SA59_RS20070

20. NAD(P) transhydrogenase (B-specific), EC 1.6.1.1
   NAD+ + NADPH ⇌ NADH + NADP+  (cytosol)
   Genes: (SA59_RS23435 or WP_001120791.1) or SA59_RS23170 or (WP_000014056.1 or SA59_RS23165)

Genes: WP_000989185.1, SA59_RS12640, 1265631.3.1300.peg, SA59_RS17625, WP_000830109.1, 1265631.3.2931.peg, WP_000970051.1, SA59_RS19565, WP_000191407.1, SA59_RS26770, SA59_RS09630, SA59_RS26455, SA59_RS20070, 1265631.3.620_4.peg, WP_001193986.1, SA59_RS21955, 1265631.3.3772.peg, SA59_RS26815, WP_000224864.1, WP_001119748.1, SA59_RS26510, SA59_RS23505, SA59_RS08935, SA59_RS24440, 1265631.3.286.peg, SA59_RS23435, WP_001120791.1, SA59_RS23170, WP_000014056.1, SA59_RS23165